Vitamin B6 metabolism in an organism or community that the file does not name
Subsystem of Shewanella_SEED_model (YongNie-PKU/GSMM-models), a genome-scale metabolic model of an organism or community that the file does not name. It holds 12 reactions and 9 genes.
The model file names no subsystems; reactions are grouped by the subsystem or pathway that their identifiers have in BiGG, VMH, KEGG or MetaCyc, so a group may be only a fragment of its pathway.

reaction | equation | compartment | EC | gene rule | PMID
D-erythrose 4-phosphate:NAD+ oxidoreductase | H2O + NAD + D-Erythrose4-phosphate → NADH + 2 H+ + 4-Phosphoerythronate | cytosol_0 | 1.2.1.72 | ABI39096.1 or ABI37854.1 | -
4-phospho-D-erythronate:NAD+ 2-oxidoreductase | NAD + 4-Phosphoerythronate ⇌ NADH + H+ + 2-Oxo-3-hydroxy-4-phosphobutanoate | cytosol_0 | 1.1.1.290 | ABI38501.1 | -
O-Phospho-4-hydroxy-L-threonine:2-oxoglutarate aminotransferase | 2-Oxoglutarate + 4-(Phosphonooxy)-threonine ⇌ L-Glutamate + 2-Oxo-3-hydroxy-4-phosphobutanoate | cytosol_0 | 2.6.1.52 | ABI38994.1 | -
NAD-dependent threonine 4-phosphate dehydrogenase | NAD + 4-(Phosphonooxy)-threonine ⇌ NADH + H+ + 2-Amino-3-oxo-4-phosphonooxybutyrate | cytosol_0 | 1.1.1.262 | ABI37986.1 or ABI37986.1 | -
rxn05116 | H+ + 2-Amino-3-oxo-4-phosphonooxybutyrate → CO2 + 3-Amino-2-oxopropyl phosphate | cytosol_0 | - | ABI37986.1 | -
pyridoxine 5'-phosphate synthase | 1-deoxy-D-xylulose5-phosphate + 3-Amino-2-oxopropyl phosphate → 2 H2O + Phosphate + H+ + Pyridoxine phosphate | cytosol_0 | 2.6.99.2 | ABI39916.1 | -
ATP pyridoxine 5 phosphotransferase | ATP + Pyridoxol ⇌ ADP + H+ + Pyridoxine phosphate | cytosol_0 | 2.7.1.-, 2.7.1.35 | ABI38219.1 | -
Pyridoxine 5-phosphate:oxygen oxidoreductase (deaminating) | O2 + Pyridoxine phosphate → Pyridoxal phosphate + H2O2 | cytosol_0 | 1.4.3.5 | ABI38637.1 | -
ATP:pyridoxal 5'-phosphotransferase | ATP + Pyridoxal ⇌ ADP + Pyridoxal phosphate + H+ | cytosol_0 | 2.7.1.35 | ABI38219.1 | -
O-Phospho-4-hydroxy-L-threonine phospho-lyase (adding water) | H2O + 4-(Phosphonooxy)-threonine → Phosphate + 4-Hydroxy-L-threonine | cytosol_0 | 4.2.3.1 | ABI38220.1 | -
ATP:pyridoxal 5'-phosphotransferase | ATP + PM ⇌ ADP + H+ + Pyridoxamine phosphate | cytosol_0 | 2.7.1.35 | ABI38219.1 | -
Pyridoxamine-5'-phosphate:oxygen oxidoreductase (deaminating) | H2O + O2 + Pyridoxamine phosphate → NH3 + Pyridoxal phosphate + H2O2 | cytosol_0 | 1.4.3.5 | ABI38637.1 | -